A KEGG organism pathway
Organism: Pseudomonas monteilii SB3101 (Prokaryotes > Bacteria > other Gammaproteobacteria > Pseudomonas) (part 10 of 10)
Genes are placed on KEGG's reference pathway by orthology. The organism may not use every step.

## Further reactions
- 2-Keto-D-gluconic acid <=> 6-Phospho-2-dehydro-D-gluconate. ATP + 2-Keto-D-gluconic acid <=> ADP + 6-Phospho-2-dehydro-D-gluconate (R02658, EC 2.7.1.13). Catalysed by dehydrogluconokinase: X970_13315.
- 6-Phospho-2-dehydro-D-gluconate <=> 6-Phospho-D-gluconate. 6-Phospho-D-gluconate + NAD+ <=> 6-Phospho-2-dehydro-D-gluconate + NADH + H+ (R02032, EC 1.1.1.43). Catalysed by phosphogluconate 2-dehydrogenase: X970_13305.
- 6-Phospho-2-dehydro-D-gluconate <=> 6-Phospho-D-gluconate. 6-Phospho-D-gluconate + NADP+ <=> 6-Phospho-2-dehydro-D-gluconate + NADPH + H+ (R02034, EC 1.1.1.43). Catalysed by phosphogluconate 2-dehydrogenase: X970_13305.
- beta-D-Fructose 6-phosphate <=> alpha-D-Glucose 6-phosphate. alpha-D-Glucose 6-phosphate <=> beta-D-Fructose 6-phosphate (R02740, EC 5.3.1.9). Catalysed by glucose-6-phosphate isomerase: X970_22060.
- 2-Deoxy-D-ribose 5-phosphate <=> Deoxyribose. 2-Deoxy-D-ribose 5-phosphate + ADP <=> Deoxyribose + ATP (R02750, EC 2.7.1.15). Catalysed by ribokinase: X970_08070.
- 3-Oxoacyl-[acyl-carrier protein] <=> (3R)-3-Hydroxyacyl-[acyl-carrier protein]. (3R)-3-Hydroxyacyl-[acyl-carrier protein] + NADP+ <=> 3-Oxoacyl-[acyl-carrier protein] + NADPH + H+ (R02767, EC 1.1.1.100). Catalysed by 3-oxoacyl-[acyl-carrier protein] reductase: X970_01325, X970_05380, fabG, X970_08345, X970_09825.
- (3R)-3-Hydroxyacyl-[acyl-carrier protein] <=> trans-2,3-Dehydroacyl-[acyl-carrier protein]. (3R)-3-Hydroxyacyl-[acyl-carrier protein] <=> trans-2,3-Dehydroacyl-[acyl-carrier protein] + H2O (R10208, EC 4.2.1.59). Catalysed by 3-hydroxyacyl-[acyl-carrier protein] dehydratase / trans-2-decenoyl-[acyl-carrier protein] isomerase: X970_16740; 3-hydroxyacyl-[acyl-carrier-protein] dehydratase: X970_04135.
- UDP-N-acetylmuramoyl-L-alanine <=> UDP-N-acetylmuramoyl-L-alanyl-D-glutamate. ATP + UDP-N-acetylmuramoyl-L-alanine + D-Glutamate <=> ADP + Orthophosphate + UDP-N-acetylmuramoyl-L-alanyl-D-glutamate (R02783, EC 6.3.2.9). Catalysed by UDP-N-acetylmuramoylalanine--D-glutamate ligase: murD (X970_21090).
- UDP-N-acetylmuramoyl-L-alanyl-gamma-D-glutamyl-L-lysine <=> UDPMurNAc(oyl-L-Ala-D-gamma-Glu-L-Lys-D-Ala-D-Ala). ATP + UDP-N-acetylmuramoyl-L-alanyl-gamma-D-glutamyl-L-lysine + D-Alanyl-D-alanine <=> ADP + Orthophosphate + UDPMurNAc(oyl-L-Ala-D-gamma-Glu-L-Lys-D-Ala-D-Ala) (R04573, EC 6.3.2.10). Catalysed by UDP-N-acetylmuramoyl-tripeptide--D-alanyl-D-alanine ligase: X970_21100.
- UDPMurNAc(oyl-L-Ala-D-gamma-Glu-L-Lys-D-Ala-D-Ala) <=> MurAc(oyl-L-Ala-D-gamma-Glu-L-Lys-D-Ala-D-Ala)-diphospho-undecaprenol. UDPMurNAc(oyl-L-Ala-D-gamma-Glu-L-Lys-D-Ala-D-Ala) + di-trans,poly-cis-Undecaprenyl phosphate <=> UMP + MurAc(oyl-L-Ala-D-gamma-Glu-L-Lys-D-Ala-D-Ala)-diphospho-undecaprenol (R05629, EC 2.7.8.13). Catalysed by phospho-N-acetylmuramoyl-pentapeptide-transferase: mraY.
- MurAc(oyl-L-Ala-D-gamma-Glu-L-Lys-D-Ala-D-Ala)-diphospho-undecaprenol <=> Undecaprenyl-diphospho-N-acetylmuramoyl-(N-acetylglucosamine)-L-alanyl-gamma-D-glutamyl-L-lysyl-D-alanyl-D-alanine. MurAc(oyl-L-Ala-D-gamma-Glu-L-Lys-D-Ala-D-Ala)-diphospho-undecaprenol + UDP-N-acetyl-alpha-D-glucosamine <=> Undecaprenyl-diphospho-N-acetylmuramoyl-(N-acetylglucosamine)-L-alanyl-gamma-D-glutamyl-L-lysyl-D-alanyl-D-alanine + UDP (R05662, EC 2.4.1.227). Catalysed by UDP-N-acetylglucosamine--N-acetylmuramyl-(pentapeptide) pyrophosphoryl-undecaprenol N-acetylglucosamine transferase: X970_21080.
- XTP <=> Xanthosine 5'-phosphate. XTP + H2O <=> Xanthosine 5'-phosphate + Diphosphate (R02720, EC 3.6.1.66). Catalysed by XTP/dITP diphosphohydrolase: X970_24045.
- 5-Hydroxyindoleacetaldehyde <=> Serotonin. Serotonin + H2O + Oxygen <=> 5-Hydroxyindoleacetaldehyde + Ammonia + Hydrogen peroxide (R02908, EC 1.4.3.4). Catalysed by monoamine oxidase: X970_23475.
- Pantetheine <=> Pantetheine 4'-phosphate. ATP + Pantetheine <=> ADP + Pantetheine 4'-phosphate (R02971, EC 2.7.1.33). Catalysed by type III pantothenate kinase: X970_00575.
- UDP-N-acetylmuramoyl-L-alanine <=> UDP-N-acetylmuramate. ATP + UDP-N-acetylmuramate + L-Alanine <=> ADP + Orthophosphate + UDP-N-acetylmuramoyl-L-alanine (R03193, EC 6.3.2.8). Catalysed by UDP-N-acetylmuramate--alanine ligase: murC (X970_21075).
- O-Acetyl-L-homoserine <=> L-Cystathionine. O-Acetyl-L-homoserine + L-Cysteine <=> L-Cystathionine + Acetate (R03217, EC 2.5.1.48). Catalysed by cystathionine gamma-synthase: X970_01695.
- 4-Trimethylammoniobutanal <=> 4-Trimethylammoniobutanoate. 4-Trimethylammoniobutanal + NAD+ + H2O <=> 4-Trimethylammoniobutanoate + NADH + H+ (R03283, EC 1.2.1.3). Catalysed by aldehyde dehydrogenase (NAD+): X970_14975.
- 2-Carboxy-2,5-dihydro-5-oxofuran-2-acetate <=> 3-Carboxy-cis,cis-muconate (R03307, EC 5.5.1.2). Catalysed by 3-carboxy-cis,cis-muconate cycloisomerase: X970_20675.
- 3-Carboxy-cis,cis-muconate <=> 3,4-Dihydroxybenzoate. 3,4-Dihydroxybenzoate + Oxygen <=> 3-Carboxy-cis,cis-muconate (R01631, EC 1.13.11.3). Catalysed by protocatechuate 3,4-dioxygenase, alpha subunit: X970_21730; protocatechuate 3,4-dioxygenase, beta subunit: X970_21735.
- 2-Carboxy-2,5-dihydro-5-oxofuran-2-acetate <=> 2-Oxo-2,3-dihydrofuran-5-acetate. 2-Carboxy-2,5-dihydro-5-oxofuran-2-acetate <=> 2-Oxo-2,3-dihydrofuran-5-acetate + CO2 (R03470, EC 4.1.1.44). Catalysed by 4-carboxymuconolactone decarboxylase: X970_03000, X970_14750, X970_20665.
- 3'-AMP <=> Adenosine. 3'-AMP + H2O <=> Adenosine + Orthophosphate (R01562, EC 3.1.3.6). Catalysed by 5'/3'-nucleotidase: X970_04220.
- 3'-UMP <=> Uridine. 3'-UMP + H2O <=> Uridine + Orthophosphate (R01877, EC 3.1.3.6). Catalysed by 5'/3'-nucleotidase: X970_04220.
- Carbamate <=> Carbamoyl phosphate. ATP + Carbamate <=> ADP + Carbamoyl phosphate (R01395, EC 2.7.2.2, 6.3.5.5). Catalysed by carbamate kinase: X970_03335; carbamoyl-phosphate synthase large subunit: carB; carbamoyl-phosphate synthase small subunit: X970_22190.
- Hydrogen selenide <=> Selenophosphoric acid. ATP + Hydrogen selenide + H2O <=> AMP + Selenophosphoric acid + Orthophosphate (R03595, EC 2.7.9.3). Catalysed by selenide, water dikinase: X970_02620.
- Selenophosphoric acid <=> L-Selenocysteinyl-tRNA(Sec). L-Seryl-tRNA(Sec) + Selenophosphoric acid <=> L-Selenocysteinyl-tRNA(Sec) + Orthophosphate (R08219, EC 2.9.1.1). Catalysed by L-seryl-tRNA(Ser) seleniumtransferase: X970_00875.
- Glutaminyl-tRNA <=> L-Glutamine. ATP + L-Glutamine + tRNA(Gln) <=> AMP + Diphosphate + Glutaminyl-tRNA (R03652, EC 6.1.1.18). Catalysed by glutaminyl-tRNA synthetase: X970_14055.
- 2-Dehydro-3-deoxy-L-fuconate <=> L-Fuconate. L-Fuconate <=> 2-Dehydro-3-deoxy-L-fuconate + H2O (R03688, EC 4.2.1.68). Catalysed by L-fuconate dehydratase: X970_10695.
- Aminoacetone <=> Methylglyoxal. Aminoacetone + H2O + Oxygen <=> Methylglyoxal + Ammonia + Hydrogen peroxide (R02529, EC 1.4.3.4). Catalysed by monoamine oxidase: X970_23475.
- Phylloquinone <=> Phylloquinol. Phylloquinone + NADH + H+ <=> Phylloquinol + NAD+ (R03816, EC 1.6.5.2). Catalysed by NAD(P)H dehydrogenase (quinone): X970_09855, X970_14970; NAD(P)H dehydrogenase (quinone): X970_04330.
- Glutaminyl-tRNA <=> L-Glutamyl-tRNA(Gln). Glutaminyl-tRNA + L-Glutamate + Orthophosphate + ADP <=> L-Glutamyl-tRNA(Gln) + L-Glutamine + ATP + H2O (R03905, EC 6.3.5.7). Catalysed by aspartyl-tRNA(Asn)/glutamyl-tRNA(Gln) amidotransferase subunit A: X970_03020; aspartyl-tRNA(Asn)/glutamyl-tRNA(Gln) amidotransferase subunit B: gatB (X970_03015); aspartyl-tRNA(Asn)/glutamyl-tRNA(Gln) amidotransferase subunit C: X970_03025.
- 3'-CMP <=> Cytidine. 3'-CMP + H2O <=> Cytidine + Orthophosphate (R02370, EC 3.1.3.6). Catalysed by 5'/3'-nucleotidase: X970_04220.
- 2-Hydroxyglutarate <=> 2-Hydroxyglutaryl-CoA. Acetyl-CoA + 2-Hydroxyglutarate <=> Acetate + 2-Hydroxyglutaryl-CoA (R04000, EC 2.8.3.12). Catalysed by glutaconate CoA-transferase, subunit A: X970_20695; glutaconate CoA-transferase, subunit B: X970_20690.
- 3-Hydroxyisovaleryl-CoA <=> 3-Methylcrotonyl-CoA. 3-Hydroxyisovaleryl-CoA <=> 3-Methylcrotonyl-CoA + H2O (R04137, EC 4.2.1.17). Catalysed by enoyl-CoA hydratase: X970_06955, X970_12415; 3-hydroxyacyl-CoA dehydrogenase / enoyl-CoA hydratase / 3-hydroxybutyryl-CoA epimerase / enoyl-CoA isomerase: fadB.
- 2-Aminoethylphosphonate <=> Phosphonoacetaldehyde. 2-Aminoethylphosphonate + Pyruvate <=> Phosphonoacetaldehyde + L-Alanine (R04152, EC 2.6.1.37). Catalysed by 2-aminoethylphosphonate-pyruvate transaminase: X970_06910.
- (2S,3S)-3-Hydroxy-2-methylbutanoyl-CoA <=> 2-Methylacetoacetyl-CoA. (2S,3S)-3-Hydroxy-2-methylbutanoyl-CoA + NAD+ <=> 2-Methylacetoacetyl-CoA + NADH + H+ (R04203, EC 1.1.1.35). Catalysed by 3-hydroxyacyl-CoA dehydrogenase / enoyl-CoA hydratase / 3-hydroxybutyryl-CoA epimerase / enoyl-CoA isomerase: fadB.
- (2S,3S)-3-Hydroxy-2-methylbutanoyl-CoA <=> 2-Methylbut-2-enoyl-CoA. (2S,3S)-3-Hydroxy-2-methylbutanoyl-CoA <=> 2-Methylbut-2-enoyl-CoA + H2O (R04204, EC 4.2.1.17). Catalysed by enoyl-CoA hydratase: X970_06955, X970_12415; 3-hydroxyacyl-CoA dehydrogenase / enoyl-CoA hydratase / 3-hydroxybutyryl-CoA epimerase / enoyl-CoA isomerase: fadB.
- 2-Methylbut-2-enoyl-CoA <=> (S)-2-Methylbutanoyl-CoA. (S)-2-Methylbutanoyl-CoA + Acceptor <=> 2-Methylbut-2-enoyl-CoA + Reduced acceptor (R03172, EC 1.3.8.1, 1.3.8.7). Catalysed by butyryl-CoA dehydrogenase: X970_06950; acyl-CoA dehydrogenase: X970_15000, X970_15455.
- 5-Hydroxyindoleacetaldehyde <=> 5-Hydroxyindoleacetate. 5-Hydroxyindoleacetaldehyde + NAD+ + H2O <=> 5-Hydroxyindoleacetate + H+ + NADH (R04903, EC 1.2.1.3). Catalysed by aldehyde dehydrogenase (NAD+): X970_14975.
- 5-Hydroxykynurenamine <=> 4,6-Dihydroxyquinoline. 5-Hydroxykynurenamine + H2O + Oxygen <=> 4,6-Dihydroxyquinoline + Ammonia + Hydrogen peroxide + H2O (R04908, EC 1.4.3.4). Catalysed by monoamine oxidase: X970_23475.
- 5-Hydroxykynurenamine <=> 5-Hydroxykynurenine. 5-Hydroxykynurenamine + CO2 <=> 5-Hydroxykynurenine (R04909, EC 4.1.1.28). Catalysed by aromatic-L-amino-acid/L-tryptophan decarboxylase: X970_08450.
- Se-Methyl-L-selenocysteine <=> Methaneselenol. Se-Methyl-L-selenocysteine + H2O <=> Pyruvate + Ammonia + Methaneselenol (R09366, EC 4.4.1.1). Catalysed by cystathionine gamma-lyase: X970_18945.
- L-Selenocysteine <=> L-Selenocystathionine. O-Phosphorylhomoserine + L-Selenocysteine <=> L-Selenocystathionine + Orthophosphate (R04944, EC 2.5.1.48). Catalysed by cystathionine gamma-synthase: X970_01695.
- Selenohomocysteine <=> L-Selenomethionine. Selenohomocysteine + 5-Methyltetrahydropteroyltri-L-glutamate <=> L-Selenomethionine + Tetrahydropteroyltri-L-glutamate (R09365, EC 2.1.1.13, 2.1.1.14). Catalysed by 5-methyltetrahydrofolate--homocysteine methyltransferase: metH; 5-methyltetrahydropteroyltriglutamate--homocysteine methyltransferase: X970_21640.
- L-Selenomethionine <=> Methaneselenol. L-Selenomethionine + H2O <=> Methaneselenol + Ammonia + 2-Oxobutanoate (R04770, EC 4.4.1.1, 4.4.1.11). Catalysed by cystathionine gamma-lyase: X970_18945; methionine-gamma-lyase: X970_21230.
- L-Selenomethionine <=> Selenomethionyl-tRNA(Met). ATP + L-Selenomethionine + tRNA(Met) <=> AMP + Diphosphate + Selenomethionyl-tRNA(Met) (R04773, EC 6.1.1.10). Catalysed by methionyl-tRNA synthetase: metG (X970_20090).
- L-Selenocysteine <=> L-Selenocystathionine. O-Succinyl-L-homoserine + L-Selenocysteine <=> L-Selenocystathionine + Succinate (R04946, EC 2.5.1.48). Catalysed by cystathionine gamma-synthase: X970_01695.
- Guanosine 3'-phosphate <=> Guanosine. Guanosine 3'-phosphate + H2O <=> Guanosine + Orthophosphate (R02148, EC 3.1.3.6). Catalysed by 5'/3'-nucleotidase: X970_04220.
- Ethanol <=> Acetaldehyde. Ethanol + 2 Ferricytochrome c <=> 2 Ferrocytochrome c + Acetaldehyde + 2 H+ (R05198, EC 1.1.2.8). Catalysed by alcohol dehydrogenase (cytochrome c): X970_09090, X970_09115.
- trans-3-Chloroacrylic acid <=> trans-3-Chloroallyl aldehyde. trans-3-Chloroallyl aldehyde + H2O <=> trans-3-Chloroacrylic acid + 2 H+ (R05237, EC 1.2.1.3). Catalysed by aldehyde dehydrogenase (NAD+): X970_14975.
- trans-3-Chloroallyl aldehyde <=> trans-3-Chloro-2-propene-1-ol. trans-3-Chloro-2-propene-1-ol + NAD+ <=> trans-3-Chloroallyl aldehyde + NADH + H+ (R05233, EC 1.1.1.1). Catalysed by S-(hydroxymethyl)glutathione dehydrogenase / alcohol dehydrogenase: X970_04200; alcohol dehydrogenase, propanol-preferring: adhP.
- cis-3-Chloroacrylic acid <=> cis-3-Chloroallyl aldehyde. cis-3-Chloroallyl aldehyde + H2O <=> cis-3-Chloroacrylic acid + 2 H+ (R05238, EC 1.2.1.3). Catalysed by aldehyde dehydrogenase (NAD+): X970_14975.
- cis-3-Chloroallyl aldehyde <=> cis-3-Chloro-2-propene-1-ol. cis-3-Chloro-2-propene-1-ol + NAD+ <=> cis-3-Chloroallyl aldehyde + NADH + H+ (R05234, EC 1.1.1.1). Catalysed by S-(hydroxymethyl)glutathione dehydrogenase / alcohol dehydrogenase: X970_04200; alcohol dehydrogenase, propanol-preferring: adhP.
- Chloroacetic acid <=> Chloroacetaldehyde. Chloroacetaldehyde + NAD+ + H2O <=> Chloroacetic acid + NADH + H+ (R05286, EC 1.2.1.3). Catalysed by aldehyde dehydrogenase (NAD+): X970_14975.
- Chloroacetaldehyde <=> 2-Chloroethanol. 2-Chloroethanol + 2 Ferricytochrome c <=> Chloroacetaldehyde + 2 Ferrocytochrome c + 2 H+ (R05285, EC 1.1.2.8). Catalysed by alcohol dehydrogenase (cytochrome c): X970_09090, X970_09115.
- 1,4-Dichlorobenzene <=> 3,6-Dichloro-cis-1,2-dihydroxycyclohexa-3,5-diene. 1,4-Dichlorobenzene + Oxygen + NADH + H+ <=> 3,6-Dichloro-cis-1,2-dihydroxycyclohexa-3,5-diene + NAD+ (R05429, EC 1.14.12.26). Catalysed by benzene/toluene/chlorobenzene dioxygenase subunit alpha: X970_10585; benzene/toluene/chlorobenzene dioxygenase subunit beta: X970_10590; benzene/toluene/chlorobenzene dioxygenase ferredoxin component: X970_10595; benzene/toluene/chlorobenzene dioxygenase ferredoxin reductase component: X970_10600.
- 3,6-Dichloro-cis-1,2-dihydroxycyclohexa-3,5-diene <=> 3,6-Dichlorocatechol. 3,6-Dichloro-cis-1,2-dihydroxycyclohexa-3,5-diene + NAD+ <=> 3,6-Dichlorocatechol + NADH + H+ (R05397, EC 1.3.1.119). Catalysed by cis-1,2-dihydrobenzene-1,2-diol/chlorobenzene dihydrodiol dehydrogenase: X970_10605.
- cis-2-Chloro-4-carboxymethylenebut-2-en-1,4-olide <=> 2-Chloromaleylacetate. cis-2-Chloro-4-carboxymethylenebut-2-en-1,4-olide + H2O <=> 2-Chloromaleylacetate (R05511, EC 3.1.1.45). Catalysed by carboxymethylenebutenolidase: X970_10460.
- 1,2,4-Trichlorobenzene <=> 3,4,6-Trichloro-cis-1,2-dihydroxycyclohexa-3,5-diene. 1,2,4-Trichlorobenzene + NADH + H+ + Oxygen <=> 3,4,6-Trichloro-cis-1,2-dihydroxycyclohexa-3,5-diene + NAD+ (R06831, EC 1.14.12.26). Catalysed by benzene/toluene/chlorobenzene dioxygenase subunit alpha: X970_10585; benzene/toluene/chlorobenzene dioxygenase subunit beta: X970_10590; benzene/toluene/chlorobenzene dioxygenase ferredoxin component: X970_10595; benzene/toluene/chlorobenzene dioxygenase ferredoxin reductase component: X970_10600.
- 3,4,6-Trichloro-cis-1,2-dihydroxycyclohexa-3,5-diene <=> 3,4,6-Trichlorocatechol. 3,4,6-Trichloro-cis-1,2-dihydroxycyclohexa-3,5-diene + NAD+ <=> 3,4,6-Trichlorocatechol + NADH + H+ (R06832, EC 1.3.1.119). Catalysed by cis-1,2-dihydrobenzene-1,2-diol/chlorobenzene dihydrodiol dehydrogenase: X970_10605.
- D-Galactarate <=> 5-Dehydro-4-deoxy-D-glucarate. D-Galactarate <=> 5-Dehydro-4-deoxy-D-glucarate + H2O (R05608, EC 4.2.1.42). Catalysed by galactarate dehydratase: X970_14515.
- Cobalt-precorrin 3 <=> Cobalt-precorrin 4. Cobalt-precorrin 3 + S-Adenosyl-L-methionine <=> Cobalt-precorrin 4 + S-Adenosyl-L-homocysteine (R05809, EC 2.1.1.131). Catalysed by cobalt-precorrin 5A hydrolase / cobalt-factor III methyltransferase / precorrin-3B C17-methyltransferase: X970_22670.
- L-Allothreonine <=> Glycine. L-Allothreonine <=> Glycine + Acetaldehyde (R06171, EC 4.1.2.48). Catalysed by threonine aldolase: X970_27420.
- 2-Fluorobenzoate <=> 2-Fluorocyclohexadiene-cis,cis-1,2-diol-1-carboxylate. 2-Fluorobenzoate + NADH + H+ + Oxygen <=> 2-Fluorocyclohexadiene-cis,cis-1,2-diol-1-carboxylate + NAD+ (R08100, EC 1.14.12.10). Catalysed by benzoate/toluate 1,2-dioxygenase subunit alpha: X970_12820; benzoate/toluate 1,2-dioxygenase subunit beta: X970_12815; benzoate/toluate 1,2-dioxygenase reductase component: X970_12810.
- 3-Fluorobenzoate <=> 5-Fluorocyclohexadiene-cis,cis-1,2-diol-1-carboxylate. 3-Fluorobenzoate + NADH + H+ + Oxygen <=> 5-Fluorocyclohexadiene-cis,cis-1,2-diol-1-carboxylate + NAD+ (R08109, EC 1.14.12.10). Catalysed by benzoate/toluate 1,2-dioxygenase subunit alpha: X970_12820; benzoate/toluate 1,2-dioxygenase subunit beta: X970_12815; benzoate/toluate 1,2-dioxygenase reductase component: X970_12810.
- 5-Fluorocyclohexadiene-cis,cis-1,2-diol-1-carboxylate <=> 4-Fluorocatechol. 5-Fluorocyclohexadiene-cis,cis-1,2-diol-1-carboxylate + NAD+ <=> 4-Fluorocatechol + NADH + CO2 + H+ (R08112, EC 1.3.1.25). Catalysed by dihydroxycyclohexadiene carboxylate dehydrogenase: benD.
- 4-Fluorocatechol <=> 3-Fluoro-cis,cis-muconate. 4-Fluorocatechol + Oxygen <=> 3-Fluoro-cis,cis-muconate (R08115, EC 1.13.11.1). Catalysed by catechol 1,2-dioxygenase: X970_12795, X970_14930.
- 3-Fluoro-cis,cis-muconate <=> 4-Fluoromuconolactone (R08116, EC 5.5.1.1). Catalysed by muconate cycloisomerase: X970_14940.
- 4-Fluoromuconolactone <=> 2-Maleylacetate. 4-Fluoromuconolactone + H2O <=> 2-Maleylacetate + Hydrofluoric acid (R08121, EC 3.1.1.45). Catalysed by carboxymethylenebutenolidase: X970_10460.
- 4-Fluorobenzoate <=> 4-Fluorocyclohexadiene-cis,cis-1,2-diol-1-carboxylate. 4-Fluorobenzoate + NADH + H+ + Oxygen <=> 4-Fluorocyclohexadiene-cis,cis-1,2-diol-1-carboxylate + NAD+ (R08110, EC 1.14.12.10). Catalysed by benzoate/toluate 1,2-dioxygenase subunit alpha: X970_12820; benzoate/toluate 1,2-dioxygenase subunit beta: X970_12815; benzoate/toluate 1,2-dioxygenase reductase component: X970_12810.
- 4-Fluorocyclohexadiene-cis,cis-1,2-diol-1-carboxylate <=> 4-Fluorocatechol. 4-Fluorocyclohexadiene-cis,cis-1,2-diol-1-carboxylate + NAD+ <=> 4-Fluorocatechol + NADH + CO2 + H+ (R08113, EC 1.3.1.25). Catalysed by dihydroxycyclohexadiene carboxylate dehydrogenase: benD.
- Ethanol <=> Acetaldehyde. Ethanol + Ubiquinone <=> Acetaldehyde + Ubiquinol (R09479, EC 1.1.5.5). Catalysed by alcohol dehydrogenase (quinone), cytochrome c subunit: X970_13330, X970_14595.
- Linamarin <=> Acetone cyanohydrin. Linamarin + H2O <=> Acetone cyanohydrin + beta-D-Glucose (R10040, EC 3.2.1.21). Catalysed by beta-glucosidase: X970_20545.
- Propane-1,2-diol <=> Hydroxyacetone. Propane-1,2-diol + NAD+ <=> Hydroxyacetone + NADH + H+ (R10717, EC 1.1.1.6). Catalysed by glycerol dehydrogenase: X970_09180, X970_09195.
- (2-Amino-1-hydroxyethyl)phosphonate <=> Glycine. (2-Amino-1-hydroxyethyl)phosphonate + Oxygen <=> Glycine + Orthophosphate (R10722, EC 1.13.11.78). Catalysed by 2-amino-1-hydroxyethylphosphonate dioxygenase (glycine-forming): X970_24240.
- L-Allothreonine <=> L-2-Amino-3-oxobutanoic acid. L-Allothreonine + NADP+ <=> L-2-Amino-3-oxobutanoic acid + NADPH + H+ (R10851, EC 1.1.1.381). Catalysed by 3-hydroxy acid dehydrogenase / malonic semialdehyde reductase: X970_00845, X970_22855.
- (S)-2-Aminobutanoate <=> 2-Oxobutanoate. (S)-2-Aminobutanoate + 2-Oxoglutarate <=> 2-Oxobutanoate + L-Glutamate (R10991, EC 2.6.1.42). Catalysed by branched-chain amino acid aminotransferase: X970_11575.
- (S)-2-Aminobutanoate <=> gamma-L-Glutamyl-L-2-aminobutyrate. ATP + L-Glutamate + (S)-2-Aminobutanoate <=> ADP + Orthophosphate + gamma-L-Glutamyl-L-2-aminobutyrate (R10993, EC 6.3.2.2). Catalysed by glutamate---cysteine ligase: X970_27015.
- gamma-L-Glutamyl-L-2-aminobutyrate <=> Ophthalmate. ATP + gamma-L-Glutamyl-L-2-aminobutyrate + Glycine <=> ADP + Orthophosphate + Ophthalmate (R10994, EC 6.3.2.3). Catalysed by glutathione synthase: X970_23525.
- H. pylori KDO2-lipid IVA <=> Stearoyl-KDO2-lipid IVA. Octadecanoyl-[acyl-carrier protein] + H. pylori KDO2-lipid IVA <=> Stearoyl-KDO2-lipid IVA + Acyl-carrier protein (R12193, EC 2.3.1.-). Catalysed by Kdo2-lipid IVA lauroyltransferase/acyltransferase: X970_04785, X970_25975.
- Acyl-[acyl-carrier protein] <=> Acyl phosphate. Acyl-[acyl-carrier protein] + Orthophosphate <=> Acyl phosphate + Acyl-carrier protein (R12240, EC 2.3.1.274). Catalysed by phosphate acyltransferase: X970_05665.
- Daidzin <=> Daidzein. Daidzin + H2O <=> Daidzein + beta-D-Glucose (R13051, EC 3.2.1.21). Catalysed by beta-glucosidase: X970_20545.
- Acyl-[acyl-carrier protein] + Malonyl-[acyl-carrier protein] <=> 3-Oxoacyl-[acyl-carrier protein] + CO2 + Acyl-carrier protein (R02768, EC 2.3.1.179, 2.3.1.41). Catalysed by 3-oxoacyl-[acyl-carrier-protein] synthase I: X970_16745; 3-oxoacyl-[acyl-carrier-protein] synthase II: X970_05685, X970_09810, X970_09815.

## Other genes on the map
- X970_17100: cytochrome oxidase subunit I [K00404; EC 7.1.1.9]
- X970_17120: cytochrome oxidase subunit I [K00404; EC 7.1.1.9]
- X970_17105: peptidase S41 [K00405]
- X970_17125: peptidase S41 [K00405]
- X970_17115: cytochrome CBB3 [K00406]
- X970_17135: cytochrome CBB3 [K00406]
- X970_17130: cytochrome oxidase [K00407]
- X970_21185: iron-sulfur protein [K00411; EC 7.1.1.8]
- X970_21180: cytochrome [K00412]
- X970_21175: cytochrome [K00413]
- X970_26880: aminotransferase [K00507; EC 1.14.19.1]
- X970_25610: F0F1 ATP synthase subunit [K02108]
- X970_25600: F0F1 ATP synthase subunit [K02109]
- X970_25605: F0F1 ATP synthase subunit [K02110]
- X970_25590: F0F1 ATP synthase subunit alpha [K02111; EC 7.1.2.2, 7.2.2.1]
- X970_25580: F0F1 ATP synthase subunit beta [K02112; EC 7.1.2.2, 7.2.2.1]
- X970_25595: F0F1 ATP synthase subunit delta [K02113]
- atpC (X970_25575): F0F1 ATP synthase subunit epsilon [K02114]
- X970_25585: F0F1 ATP synthase subunit gamma [K02115]
- X970_26185: cysteine synthase [K02258]
- X970_26180: cytochrome oxidase subunit I [K02274; EC 7.1.1.9]
- X970_26175: cytochrome B559 subunit alpha [K02275; EC 7.1.1.9]
- X970_26190: MFS transporter [K02276; EC 7.1.1.9]
- X970_02560: cytochrome O ubiquinol oxidase [K02299]
- X970_02565: cytochrome O ubiquinol oxidase [K02300]
- X970_00010: ADP-heptose:LPS heptosyl transferase [K02841; EC 2.4.99.23]
- X970_00005: ADP-heptose--LPS heptosyltransferase [K02843; EC 2.4.99.24]
- X970_00015: glucosyltransferase [K02844; EC 2.4.1.-]
- X970_00020: lipopolysaccharide core heptose(I) kinase RfaP [K02848; EC 2.7.1.235]
- X970_21110: cell division protein [K03587; EC 3.4.16.4]
- X970_24085: peptidoglycan transglycosylase [K03814; EC 2.4.99.28]
- X970_01555: FAD-dependent pyridine nucleotide-disulfide oxidoreductase [K03885; EC 1.6.5.9]
- X970_11390: FAD-dependent pyridine nucleotide-disulfide oxidoreductase [K03885; EC 1.6.5.9]
- X970_14710: FAD-dependent pyridine nucleotide-disulfide oxidoreductase [K03885; EC 1.6.5.9]
- X970_21955: penicillin-binding protein 1B [K05365; EC 2.4.99.28, 3.4.16.4]
- X970_23965: peptidase [K05366; EC 2.4.99.28, 3.4.16.4]
- X970_01280: penicillin-binding protein 1C [K05367; EC 2.4.99.28]
- X970_15075: penicillin-binding protein 2 [K05515; EC 3.4.16.4]
- X970_22565: penicillin-binding protein 2 [K05515; EC 3.4.16.4]
- X970_22545: D-alanyl-D-alanine carboxypeptidase [K07258; EC 3.4.16.4]
- X970_06340: D-alanyl-D-alanine carboxypeptidase [K07259; EC 3.4.16.4, 3.4.21.-]
- X970_15290: L-ornithine 5-monooxygenase [K10531; EC 1.14.13.195, 1.14.13.196]
- X970_03410: sugar isomerase [K18479; EC 5.3.1.31]
- X970_24215: phosphorylcholine phosphatase [K21830; EC 3.1.3.75]

The pathway described above: Metabolic pathways - Pseudomonas monteilii SB3101
KEGG pathway pmot01100

## Modules complete in this genome
- Valine/isoleucine biosynthesis, pyruvate => valine / 2-oxobutanoate => isoleucine (M00019)
- Serine biosynthesis, glycerate-3P => serine (M00020)
- Cysteine biosynthesis, serine => cysteine (M00021)
- Shikimate pathway, phosphoenolpyruvate + erythrose-4P => chorismate (M00022)
- Tryptophan biosynthesis, chorismate => tryptophan (M00023)
- Phenylalanine biosynthesis, chorismate => phenylpyruvate => phenylalanine (M00024)
- Riboflavin biosynthesis, plants and bacteria, GTP => riboflavin/FMN/FAD (M00125)
- Histidine biosynthesis, PRPP => histidine (M00026)
- Ornithine biosynthesis, glutamate => ornithine (M00028)
- Pyrimidine degradation, uracil => beta-alanine, thymine => 3-aminoisobutanoate (M00046)
- De novo purine biosynthesis, PRPP + glutamine => IMP (M00048)
- Adenine ribonucleotide biosynthesis, IMP => ADP,ATP (M00049)
- Guanine ribonucleotide biosynthesis, IMP => GDP,GTP (M00050)
- Pyrimidine ribonucleotide biosynthesis, UMP => UDP/UTP,CDP/CTP (M00052)
- Cytochrome c oxidase, cbb3-type (M00156)
- Deoxyribonucleotide biosynthesis, ADP/GDP/CDP/UDP => dATP/dGTP/dCTP/dUTP (M00053)
- Leucine degradation, leucine => acetoacetate + acetyl-CoA (M00036)
- Tyrosine biosynthesis, chorismate => arogenate => tyrosine (M00040)
- beta-Oxidation, acyl-CoA synthesis (M00086)
- CMP-KDO biosynthesis, ribulose-5P => CMP-KDO (M00063)
- Tyrosine degradation, tyrosine => homogentisate (M00044)
- Histidine degradation, histidine => N-formiminoglutamate => glutamate (M00045)
- NADH:quinone oxidoreductase, prokaryotes (M00144)
- Succinate dehydrogenase, prokaryotes (M00149)
- Citrate cycle, first carbon oxidation, oxaloacetate => 2-oxoglutarate (M00010)
- Citrate cycle, second carbon oxidation, 2-oxoglutarate => oxaloacetate (M00011)
- Glyoxylate cycle (M00012)
- Glycolysis, core module involving three-carbon compounds (M00002)
- Gluconeogenesis, oxaloacetate => fructose-6P (M00003)
- Pentose phosphate pathway (Pentose phosphate cycle) (M00004)
- PRPP biosynthesis, ribose-5P => PRPP (M00005)
- Pentose phosphate pathway, oxidative phase, glucose-6P => ribulose-5P (M00006)
- NAD biosynthesis, aspartate => quinolinate => NAD (M00115)
- Ubiquinone biosynthesis, prokaryotes, chorismate (+ polyprenyl-PP) => ubiquinol (M00117)
- Glutathione biosynthesis, glutamate => glutathione (M00118)
- Pentose phosphate pathway, non-oxidative phase, fructose-6P => ribose-5P (M00007)
- Entner-Doudoroff pathway, glucose-6P => glyceraldehyde-3P + pyruvate (M00008)
- Citrate cycle (TCA cycle, Krebs cycle) (M00009)
- Proline biosynthesis, glutamate => proline (M00015)
- Lysine biosynthesis, succinyl-DAP pathway, aspartate => lysine (M00016)
- Threonine biosynthesis, aspartate => homoserine => threonine (M00018)
- Coenzyme A biosynthesis, pantothenate => CoA (M00120)
- Heme biosynthesis, plants and bacteria, glutamate => heme (M00121)
- Cobalamin biosynthesis, cobyrinate a,c-diamide => cobalamin (M00122)
- Biotin biosynthesis, pimeloyl-ACP/CoA => biotin (M00123)
- Pyridoxal phosphate biosynthesis, erythrose-4P => pyridoxal-P (M00124)
- Assimilatory sulfate reduction, sulfate => H2S (M00176)
- Cumate degradation, p-cumate => 2-oxopent-4-enoate + 2-methylpropanoate (M00539)
- Cytochrome bc1 complex respiratory unit (M00151)
- Cytochrome c oxidase, prokaryotes (M00155)
- Benzene/toluene degradation, benzene => catechol / toluene => 3-methylcatechol (M00547)
- UDP-Glc biosynthesis, Glc => UDP-Glc (M00549)
- Betaine biosynthesis, choline => betaine (M00555)
- Glycine cleavage system (M00621)
- Cytochrome o ubiquinol oxidase (M00417)
- Cymene degradation, p-cymene => p-cumate (M00419)
- Benzoate degradation, benzoate => catechol / methylbenzoate => methylcatechol (M00551)
- Catechol ortho-cleavage, catechol => 3-oxoadipate (M00568)
- Isoleucine biosynthesis, threonine => 2-oxobutanoate => isoleucine (M00570)
- F-type ATPase, prokaryotes and chloroplasts (M00157)
- Leucine biosynthesis, 2-oxoisovalerate => 2-oxoisocaproate (M00432)
- Fatty acid biosynthesis, initiation (M00082)
- Fatty acid biosynthesis, elongation (M00083)
- CAM (Crassulacean acid metabolism), dark (M00168)
- Pyruvate oxidation, pyruvate => acetyl-CoA (M00307)
- beta-Oxidation (M00087)
- Phosphatidylethanolamine (PE) biosynthesis, PA => PS => PE (M00093)
- Arginine biosynthesis, ornithine => arginine (M00844)
- Siroheme biosynthesis, glutamyl-tRNA => siroheme (M00846)
- dTDP-L-Rha biosynthesis, Glc-1P => dTDP-L-Rha (M00793)
- Nicotine degradation, pyrrolidine pathway, nicotine => succinate semialdehyde (M00811)
- Arginine succinyltransferase pathway, arginine => glutamate (M00879)
- Lipoic acid biosynthesis, plants and bacteria, octanoyl-ACP => dihydrolipoyl-E2/H (M00881)
- Pyrimidine deoxyribonucleotide biosynthesis, UDP => dTTP (M00938)
- Betaine degradation, bacteria, betaine => pyruvate (M00975)
- Hydroxyproline degradation, trans-4-hydroxy-L-proline => 2-oxoglutarate (M00948)
- Proline degradation, proline => glutamate (M00970)
- Lysine degradation, bacteria, L-lysine => glutarate => succinate/acetyl-CoA (M00957)
- Guanine ribonucleotide degradation, GMP => Urate (M00959)
- Lysine degradation, bacteria, L-lysine => D-lysine => succinate (M00960)
- UDP-GlcNAc biosynthesis, prokaryotes, Fru-6P => UDP-GlcNAc (M00909)
- Adenine ribonucleotide degradation, AMP => Urate (M00958)
- Ectoine degradation, ectoine => aspartate (M00919)
- UDP-MurNAc biosynthesis, Fru-6P => UDP-MurNAc (M00995)
- PreQ1 biosynthesis, GTP => 7-Aminomethyl-7-deazaguanine (M00988)
- UDP-QuiNAc biosynthesis, UDP-GlcNAc => UDP-QuiNAc (M01009)
- UDP-MurNAc biosynthesis, anhMurNAc => UDP-MurNAc (M00996)
- Methylcitrate cycle (M00982)
- GDP-Man biosynthesis, Fru-6P => GDP-Man (M01000)
- GDP-6-deoxy-Tal biosynthesis, GDP-Man => GDP-6-deoxy-Tal (M01019)

## Related pathways
- Glycolysis / Gluconeogenesis; Citrate cycle (TCA cycle); Pentose phosphate pathway; Pentose and glucuronate interconversions; Fructose and mannose metabolism; Galactose metabolism; Ascorbate and aldarate metabolism; Fatty acid biosynthesis; Fatty acid degradation; Ubiquinone and other terpenoid-quinone biosynthesis; Oxidative phosphorylation; Arginine biosynthesis; Purine metabolism; Pyrimidine metabolism; Alanine, aspartate and glutamate metabolism; Glycine, serine and threonine metabolism; Monobactam biosynthesis; Cysteine and methionine metabolism; Valine, leucine and isoleucine degradation; Valine, leucine and isoleucine biosynthesis; Lysine biosynthesis; Lysine degradation; Arginine and proline metabolism; Carbapenem biosynthesis; Histidine metabolism; Tyrosine metabolism; Phenylalanine metabolism; Chlorocyclohexane and chlorobenzene degradation; Benzoate degradation; Fluorobenzoate degradation; Tryptophan metabolism; Phenylalanine, tyrosine and tryptophan biosynthesis; Novobiocin biosynthesis; beta-Alanine metabolism; Taurine and hypotaurine metabolism; Phosphonate and phosphinate metabolism; Selenocompound metabolism; Cyanoamino acid metabolism; D-Amino acid metabolism; Glutathione metabolism; Starch and sucrose metabolism; Amino sugar and nucleotide sugar metabolism; Streptomycin biosynthesis; Polyketide sugar unit biosynthesis; Acarbose and validamycin biosynthesis; Lipopolysaccharide biosynthesis; O-Antigen nucleotide sugar biosynthesis; Exopolysaccharide biosynthesis; Peptidoglycan biosynthesis; Teichoic acid biosynthesis; Glycerolipid metabolism; Inositol phosphate metabolism; Glycerophospholipid metabolism; Ether lipid metabolism; alpha-Linolenic acid metabolism; Pyruvate metabolism; Dioxin degradation; Xylene degradation; Toluene degradation; Polycyclic aromatic hydrocarbon degradation; Chloroalkane and chloroalkene degradation; Naphthalene degradation; Aminobenzoate degradation; Glyoxylate and dicarboxylate metabolism; Nitrotoluene degradation; Propanoate metabolism; Styrene degradation; Butanoate metabolism; C5-Branched dibasic acid metabolism; One carbon pool by folate; Methane metabolism; Thiamine metabolism; Riboflavin metabolism; Vitamin B6 metabolism; Nicotinate and nicotinamide metabolism; Pantothenate and CoA biosynthesis; Biotin metabolism; Lipoic acid metabolism; Folate biosynthesis; Atrazine degradation; Porphyrin metabolism; Terpenoid backbone biosynthesis; Carotenoid biosynthesis; Pinene, camphor and geraniol degradation; Nitrogen metabolism; Sulfur metabolism; Caprolactam degradation; Degradation of flavonoids; Biosynthesis of various plant secondary metabolites; Biosynthesis of unsaturated fatty acids
